A KEGG organism pathway
Organism: Escherichia coli O7:K1 IAI39 (ExPEC) (Prokaryotes > Bacteria > Enterobacteria > Escherichia)
Projected from a reference pathway through KEGG orthologs, so not all of it need apply to this organism.

[Reaction sequence 1]
1) Putrescine => gamma-L-Glutamylputrescine. ATP + L-Glutamate + Putrescine <=> ADP + Orthophosphate + gamma-L-Glutamylputrescine (R07414, EC 6.3.1.11). Catalysed by gamma-glutamylputrescine synthase: puuA (ECIAI39_1648).
2) gamma-L-Glutamylputrescine => gamma-Glutamyl-gamma-aminobutyraldehyde. gamma-L-Glutamylputrescine + H2O + Oxygen <=> gamma-Glutamyl-gamma-aminobutyraldehyde + Ammonia + Hydrogen peroxide (R07415, EC 1.4.3.-). Catalysed by gamma-glutamylputrescine oxidase: puuB (ECIAI39_1652).
3) gamma-Glutamyl-gamma-aminobutyraldehyde => 4-(L-gamma-Glutamylamino)butanoate. gamma-Glutamyl-gamma-aminobutyraldehyde + NAD+ + H2O <=> 4-(L-gamma-Glutamylamino)butanoate + NADH + H+ (R07417, EC 1.2.1.99). Catalysed by 4-(gamma-glutamylamino)butanal dehydrogenase: puuC (ECIAI39_1651). Alternatively: gamma-Glutamyl-gamma-aminobutyraldehyde + NADP+ + H2O <=> 4-(L-gamma-Glutamylamino)butanoate + NADPH + H+ (R07418, EC 1.2.1.99). Catalysed by 4-(gamma-glutamylamino)butanal dehydrogenase: puuC.
4) 4-(L-gamma-Glutamylamino)butanoate => 4-Aminobutanoate. 4-(L-gamma-Glutamylamino)butanoate + H2O <=> 4-Aminobutanoate + L-Glutamate (R07419, EC 3.5.1.94). Catalysed by gamma-glutamyl-gamma-aminobutyrate hydrolase: puuD (ECIAI39_1649).

[Reaction sequence 2]
1) L-Arginine => N2-Succinyl-L-arginine. Succinyl-CoA + L-Arginine <=> CoA + N2-Succinyl-L-arginine (R00832, EC 2.3.1.109). Catalysed by arginine N-succinyltransferase: astA (ECIAI39_1307).
2) N2-Succinyl-L-arginine => N2-Succinyl-L-ornithine. N2-Succinyl-L-arginine + 2 H2O <=> N2-Succinyl-L-ornithine + CO2 + 2 Ammonia (R04189, EC 3.5.3.23). Catalysed by succinylarginine dihydrolase: astB (ECIAI39_1309).
3) N2-Succinyl-L-ornithine => N-Succinyl-L-glutamate 5-semialdehyde. N2-Succinyl-L-ornithine + 2-Oxoglutarate <=> N-Succinyl-L-glutamate 5-semialdehyde + L-Glutamate (R04217, EC 2.6.1.81). Catalysed by succinylornithine aminotransferase: astC (ECIAI39_1306).
4) N-Succinyl-L-glutamate 5-semialdehyde => N-Succinyl-L-glutamate. N-Succinyl-L-glutamate 5-semialdehyde + NAD+ + H2O <=> N-Succinyl-L-glutamate + NADH + H+ (R05049, EC 1.2.1.71). Catalysed by succinylglutamic semialdehyde dehydrogenase: astD (ECIAI39_1308).
5) N-Succinyl-L-glutamate => L-Glutamate. N-Succinyl-L-glutamate + H2O <=> L-Glutamate + Succinate (R00411, EC 3.5.1.96). Catalysed by succinylglutamate desuccinylase: astE (ECIAI39_1310).

[Reaction sequence 3]
1) L-Arginine => Agmatine. L-Arginine <=> Agmatine + CO2 (R00566, EC 4.1.1.19). Catalysed by arginine decarboxylase: adiA (ECIAI39_4541); arginine decarboxylase: speA (ECIAI39_3358).
2) Agmatine => Putrescine. Agmatine + H2O <=> Putrescine + Urea (R01157, EC 3.5.3.11). Catalysed by agmatinase: speB (ECIAI39_3356).
3) New starting compound: S-Adenosyl-L-methionine => S-Adenosylmethioninamine. S-Adenosyl-L-methionine + H+ <=> S-Adenosylmethioninamine + CO2 (R00178, EC 4.1.1.50). Catalysed by S-adenosylmethionine decarboxylase: speD (ECIAI39_0120).
4) S-Adenosylmethioninamine + Putrescine => Spermidine. S-Adenosylmethioninamine + Putrescine <=> 5'-Methylthioadenosine + Spermidine (R01920, EC 2.5.1.16). Catalysed by spermidine synthase: speE (ECIAI39_0121).

[Reaction sequence 4]
1) L-Glutamate => L-Glutamyl 5-phosphate. ATP + L-Glutamate <=> ADP + L-Glutamyl 5-phosphate (R00239, EC 2.7.2.11). Catalysed by glutamate 5-kinase: proB (ECIAI39_0409).
2) L-Glutamyl 5-phosphate => L-Glutamate 5-semialdehyde. L-Glutamate 5-semialdehyde + Orthophosphate + NADP+ <=> L-Glutamyl 5-phosphate + NADPH + H+ (R03313, EC 1.2.1.41). Catalysed by glutamate-5-semialdehyde dehydrogenase: proA (ECIAI39_0408).
3) L-Glutamate 5-semialdehyde <=> (S)-1-Pyrroline-5-carboxylate. L-Glutamate 5-semialdehyde <=> (S)-1-Pyrroline-5-carboxylate + H2O (R03314). Non-enzymatic.
4) (S)-1-Pyrroline-5-carboxylate <=> L-Proline. L-Proline + NADP+ <=> (S)-1-Pyrroline-5-carboxylate + NADPH + H+ (R01251, EC 1.5.1.2). Catalysed by pyrroline-5-carboxylate reductase: proC (ECIAI39_0295).

[Reaction sequence 5]
1) L-Proline => (S)-1-Pyrroline-5-carboxylate. L-Proline + Quinone <=> (S)-1-Pyrroline-5-carboxylate + Hydroquinone (R01253, EC 1.5.5.2). Catalysed by RHH-type transcriptional regulator, proline utilization regulon repressor / proline dehydrogenase / delta 1-pyrroline-5-carboxylate dehydrogenase: putA (ECIAI39_2141).
2) (S)-1-Pyrroline-5-carboxylate <=> L-Glutamate 5-semialdehyde. L-Glutamate 5-semialdehyde <=> (S)-1-Pyrroline-5-carboxylate + H2O (R03314). Non-enzymatic.
3) L-Glutamate 5-semialdehyde => L-Glutamate. L-Glutamate 5-semialdehyde + NADP+ + H2O <=> L-Glutamate + NADPH + H+ (R13148, EC 1.2.1.88). Catalysed by RHH-type transcriptional regulator, proline utilization regulon repressor / proline dehydrogenase / delta 1-pyrroline-5-carboxylate dehydrogenase: putA.

[Further reactions]
  (S)-1-Pyrroline-5-carboxylate <=> L-Proline. L-Proline + NAD+ <=> (S)-1-Pyrroline-5-carboxylate + NADH + H+ (R01248, EC 1.5.1.2). Catalysed by pyrroline-5-carboxylate reductase: proC.
  L-Ornithine => Putrescine. L-Ornithine <=> Putrescine + CO2 (R00670, EC 4.1.1.17). Catalysed by ornithine decarboxylase: speF (ECIAI39_0651), speC (ECIAI39_3389).
  Putrescine => N-Acetylputrescine. Acetyl-CoA + Putrescine <=> CoA + N-Acetylputrescine (R01154, EC 2.3.1.57). Catalysed by diamine N-acetyltransferase: speG (ECIAI39_1474).
  Putrescine => 4-Aminobutyraldehyde. Putrescine + 2-Oxoglutarate <=> 4-Aminobutyraldehyde + L-Glutamate (R01155, EC 2.6.1.82). Catalysed by putrescine aminotransferase: ygjG (ECIAI39_3571).
  Creatinine => N-Methylhydantoin. Creatinine + H2O <=> N-Methylhydantoin + Ammonia (R02922, EC 3.5.4.21). Catalysed by cytosine/creatinine deaminase: codA (ECIAI39_0343).
  L-Glutamate 5-semialdehyde => L-Glutamate. L-Glutamate 5-semialdehyde + NAD+ + H2O <=> L-Glutamate + NADH + H+ (R00245, EC 1.2.1.88). Catalysed by RHH-type transcriptional regulator, proline utilization regulon repressor / proline dehydrogenase / delta 1-pyrroline-5-carboxylate dehydrogenase: putA.
  (S)-1-Pyrroline-5-carboxylate => L-Glutamate. (S)-1-Pyrroline-5-carboxylate + NAD+ + 2 H2O <=> L-Glutamate + NADH + H+ (R00707, EC 1.2.1.88). Catalysed by RHH-type transcriptional regulator, proline utilization regulon repressor / proline dehydrogenase / delta 1-pyrroline-5-carboxylate dehydrogenase: putA.
  L-1-Pyrroline-3-hydroxy-5-carboxylate => Hydroxyproline. Hydroxyproline + NAD+ <=> L-1-Pyrroline-3-hydroxy-5-carboxylate + NADH + H+ (R03291, EC 1.5.1.2). Catalysed by pyrroline-5-carboxylate reductase: proC.
  L-1-Pyrroline-3-hydroxy-5-carboxylate => Hydroxyproline. Hydroxyproline + NADP+ <=> L-1-Pyrroline-3-hydroxy-5-carboxylate + NADPH + H+ (R03293, EC 1.5.1.2). Catalysed by pyrroline-5-carboxylate reductase: proC.
  L-4-Hydroxyglutamate semialdehyde => L-erythro-4-Hydroxyglutamate. L-erythro-4-Hydroxyglutamate + NADH + H+ <=> L-4-Hydroxyglutamate semialdehyde + NAD+ + H2O (R05051, EC 1.2.1.88). Catalysed by RHH-type transcriptional regulator, proline utilization regulon repressor / proline dehydrogenase / delta 1-pyrroline-5-carboxylate dehydrogenase: putA.
  L-erythro-4-Hydroxyglutamate => (4R)-4-Hydroxy-2-oxoglutarate. L-erythro-4-Hydroxyglutamate + 2-Oxoglutarate <=> (4R)-4-Hydroxy-2-oxoglutarate + L-Glutamate (R05052, EC 2.6.1.1). Catalysed by aspartate aminotransferase: aspC (ECIAI39_2219).
  L-1-Pyrroline-3-hydroxy-5-carboxylate => L-erythro-4-Hydroxyglutamate. L-1-Pyrroline-3-hydroxy-5-carboxylate + NAD+ + 2 H2O <=> L-erythro-4-Hydroxyglutamate + NADH + H+ (R04444, EC 1.2.1.88). Catalysed by RHH-type transcriptional regulator, proline utilization regulon repressor / proline dehydrogenase / delta 1-pyrroline-5-carboxylate dehydrogenase: putA.
  L-1-Pyrroline-3-hydroxy-5-carboxylate => L-erythro-4-Hydroxyglutamate. L-1-Pyrroline-3-hydroxy-5-carboxylate + NADP+ + 2 H2O <=> L-erythro-4-Hydroxyglutamate + NADPH + H+ (R04445, EC 1.2.1.88). Catalysed by RHH-type transcriptional regulator, proline utilization regulon repressor / proline dehydrogenase / delta 1-pyrroline-5-carboxylate dehydrogenase: putA.

The pathway described above: Arginine and proline metabolism - Escherichia coli O7:K1 IAI39 (ExPEC)
KEGG pathway ect00330
Class: Metabolism > Amino acid metabolism

[Modules complete in this genome]
  Polyamine biosynthesis, arginine => agmatine => putrescine => spermidine (M00133)
  GABA biosynthesis, prokaryotes, putrescine => GABA (M00136)
  Proline biosynthesis, glutamate => proline (M00015)
  Arginine succinyltransferase pathway, arginine => glutamate (M00879)
  Proline degradation, proline => glutamate (M00970)
